Phenylobacterium-zucineum (paromita98/RECONSTRUCTION-OF-GENOME-SCALE-METABOLIC-MODEL): L-histidine biosynthesis
Organism: Phenylobacterium zucineum
11 reactions and 7 genes.

1. 1-(5-phospho-D-ribosyl)-ATP:diphosphate phospho-alpha-D-ribosyl-transferase (rxn00789_c0), EC 2.4.2.17
   ATP + PRPP → H+ + PPi + Phosphoribosyl-ATP  (cytosol)
   Genes: NC_011144_1_331615_332550

2. Phosphoribosyl-ATP pyrophosphohydrolase (rxn02834_c0), EC 3.6.1.31
   H2O + Phosphoribosyl-ATP → 2 H+ + PPi + Phosphoribosyl-AMP  (cytosol)

3. 1-(5-phospho-D-ribosyl)-AMP 1,6-hydrolase (rxn02835_c0), EC 3.5.4.19
   H2O + Phosphoribosyl-AMP ⇌ phosphoribosylformiminoaicar-phosphate  (cytosol)

4. N-(5'-Phospho-D-ribosylformimino)-5-amino-1- (5''-phospho-D-ribosyl)-4-imidazolecarboxamide ketol-isomerase (rxn03175_c0), EC 5.3.1.16
   H+ + phosphoribosylformiminoaicar-phosphate ⇌ phosphoribulosylformimino-AICAR-phosphate  (cytosol)
   Genes: NC_011144_1_35295_36014

5. Imidazole-glycerol-3-phosphate synthase (rxn03135_c0), EC 4.3.2.10
   2 H+ + L-Glutamate + D-erythro-imidazol-glycerol-phosphate + AICAR ⇌ L-Glutamine + phosphoribulosylformimino-AICAR-phosphate  (cytosol)
   Genes: NC_011144_1_36017_36766

6. L-Histidinol-phosphate phosphohydrolase (rxn02160_c0), EC 3.1.3.15
   H2O + L-histidinol-phosphate → Phosphate + L-Histidinol  (cytosol)
   Genes: NC_011144_1_3369007_3369831

7. L-Histidinol:NAD+ oxidoreductase (rxn00859_c0), EC 1.1.1.23
   H2O + 2 NAD + L-Histidinol → 3 H+ + 2 NADH + L-Histidine  (cytosol)
   Genes: NC_011144_1_2485071_2483803

8. L-Histidinol:NAD+ oxidoreductase (rxn02159_c0), EC 1.1.1.23
   NAD + L-Histidinol ⇌ H+ + NADH + L-Histidinal  (cytosol)
   Genes: NC_011144_1_2485071_2483803

9. L-Histidinal:NAD+ oxidoreductase (rxn00863_c0), EC 1.1.1.23
   H2O + NAD + L-Histidinal → 2 H+ + NADH + L-Histidine  (cytosol)
   Genes: NC_011144_1_2485071_2483803

10. 5-Amino-2-oxopentanoate:2-oxoglutarate aminotransferase (rxn02320_c0), EC 2.6.1.9
   2-Oxoglutarate + L-histidinol-phosphate ⇌ L-Glutamate + imidazole acetol-phosphate  (cytosol)
   Genes: NC_011144_1_3155495_3156577

11. D-erythro-1-(Imidazol-4-yl)glycerol 3-phosphate hydro-lyase (rxn02473_c0), EC 4.2.1.19
   D-erythro-imidazol-glycerol-phosphate → H2O + imidazole acetol-phosphate  (cytosol)
   Genes: NC_011144_1_34068_34649